ATP-driven transport in an organism or community that the file does not name
Subsystem of modelCM (egreen18/LrGG_GEM), a genome-scale metabolic model of an organism or community that the file does not name. It holds 3 reactions and 10 genes.
The model file names no subsystems; reactions are grouped by the subsystem or pathway that their identifiers have in BiGG, VMH, KEGG or MetaCyc, so a group may be only a fragment of its pathway.

1. L-arginine transport via ABC system, EC 3.6.3.21
   ATP [cytosol] + H2O [cytosol] + L-Arginine [extracellular space] -> ADP [cytosol] + Phosphate [cytosol] + H+ [cytosol] + L-Arginine [cytosol]
   Genes: LGG_RS13625 or LGG_RS06115 or (LGG_RS06105 and LGG_RS06490 and LGG_RS06115)
   Note: RHEA: 29879;29880;29881;29882
MetaNetX (MNX) Equation: MNXR785
BioCyc: META:ABC-4-RXN

2. L-lysine transport via ABC system, EC 3.6.3.21
   ATP [cytosol] + H2O [cytosol] + L-Lysine [extracellular space] -> ADP [cytosol] + Phosphate [cytosol] + H+ [cytosol] + L-Lysine [cytosol]
   Genes: LGG_RS13625 or lcl_NC_013198_1_prot_WP_005686067_1_1849
   Note: RHEA: 29887;29888;29889;29890
MetaNetX (MNX) Equation: MNXR3354
BioCyc: META:ABC-3-RXN

3. L-threonine transport via ABC system
   ATP [cytosol] + H2O [cytosol] + L-Threonine [extracellular space] -> ADP [cytosol] + Phosphate [cytosol] + H+ [cytosol] + L-Threonine [cytosol]
   Genes: LGG_RS01515 or (LGG_RS01515 and LGG_RS01510 and LGG_RS01505 and LGG_RS01500 and LGG_RS01495)
   Note: MetaNetX (MNX) Equation: MNXR5066